Prevotella_pallens_ATCC_700821 (opencobra/cobratoolbox): Pentose and glucuronate interconversions
Organism: Prevotella pallens ATCC 700821
6 reactions and 7 genes.

1. arabinose-5-phosphate isomerase (A5PISO), EC 5.3.1.13
   D-ribulose 5-phosphate(2-) <=> D-Arabinose 5-phosphate  (cytosol)
   Genes: g.28900.CDS.852

2. L-arabinose isomerase (ARAI), EC 5.3.1.4, 5.3.1.5
   L-arabinose <=> L-Ribulose  (cytosol)
   Genes: g.28900.CDS.989

3. D ribose aldose ketose isomerase (DRIBI)
   D-ribose <=> D-ribulose  (cytosol)
   Genes: g.28900.CDS.1347

4. L-ribulose-5-phosphate 3-epimerase (RB5PE)
   L-Ribulose 5-phosphate <=> L-Xylulose 5-phosphate  (cytosol)
   Genes: 997353.4.peg.1214

5. UDPglucoseNAD+ oxidoreductase (UDPGDr)
   H2O + 2 NAD+ + UDPglucose <=> 3 H+ + 2 NADH + UDP-D-glucuronate  (cytosol)
   Genes: g.28900.CDS.1830 or g.28900.CDS.2401

6. xylose isomerase (XYLI1), EC 5.3.1.5
   aldehydo-D-xylose <=> D-xylulose  (cytosol)
   Genes: g.28900.CDS.1580

Genes: g.28900.CDS.852, g.28900.CDS.989, g.28900.CDS.1347, 997353.4.peg.1214, g.28900.CDS.1830, g.28900.CDS.2401, g.28900.CDS.1580